One subsystem of Luo2022 - iLJ1162-genome-scale metabolic network Shewanella oneidensis MR-1 (matthew169169/aivc), a genome-scale metabolic model of Shewanella oneidensis MR-1: 3 reactions and 2 genes.
The model file names no subsystems; reactions are grouped by the subsystem or pathway that their identifiers have in BiGG, VMH, KEGG or MetaCyc, so a group may be only a fragment of its pathway.

- L-Alanine -> D-Alanine in the cytosol. alanine racemase (EC 5.1.1.1), encoded by G_SO_3916 [SO_3916].
- D-Alanine -> L-Alanine in the cytosol. alanine_racemase_c0 (reversible) (EC 5.1.1.1), encoded by G_SO_3916 [SO_3916].
- ATP + 2 D-Alanine -> ADP + Phosphate + H+ + Ala-Ala in the cytosol. D-AlanineD-Alanine ligase (ADP-forming) (EC 6.3.2.4), encoded by G_SO_2217 [SO_2217].

Genes: G_SO_3916, G_SO_2217

Subsystem: D-Alanine metabolism